# Bacterial chemotaxis - Salmonella enterica subsp. enterica serovar Paratyphi A AKU12601
KEGG pathway sek02030
Organism: Salmonella enterica subsp. enterica serovar Paratyphi A AKU12601 (Prokaryotes > Bacteria > Enterobacteria > Salmonella)
Derived from the reference map by orthology, which does not show that the pathway is active here.
Class: Cellular Processes > Cell motility

[Interactions and regulation (reference wiring, genes placed by orthology)]
- SSPA0882 [cheA] activates SSPA0886 [cheY], SSPA0885 [cheB] and SSPA0513 [cheV] by phosphorylation.
- SSPA0885 [cheB] activates and inhibits SSPA2817 [mcp] group (SSPA2817 [mcp], SSPA3199 [mcp], SSPA4043 [tsr], SSPA2880 [tar]) and SSPA2881 [aer] by demethylation.
- SSPA2881 [aer] activates the complex of SSPA0883 [cheW] + SSPA0882 [cheA].
- SSPA2817 [mcp] group activates the complex of SSPA0883 [cheW] + SSPA0882 [cheA].
- SSPA0886 [cheY] acts indirectly on the complex of SSPA0832 [fliN] + SSPA0833 [fliM] + SSPA0839 [fliG].
- The complex of SSPA0832 [fliN] + SSPA0833 [fliM] + SSPA0839 [fliG] acts indirectly on the complex of SSPA0880 [motA] + SSPA0881 [motB].
- SSPA0884 [cheR] activates and inhibits SSPA2817 [mcp] group and SSPA2881 [aer] by methylation.
- SSPA0887 [cheZ] inhibits SSPA0886 [cheY] by dephosphorylation.
- SSPA0832 [fliN] inhibits SSPA0886 [cheY] by dephosphorylation.
- Maltose activates SSPA3755 [malE].
- SSPA3755 [malE] activates SSPA2880 [tar].
- SSPA2880 [tar] activates the complex of SSPA0883 [cheW] + SSPA0882 [cheA].
- D-Ribose activates SSPA3477 [rbsB].
- D-Galactose activates SSPA0621 [mglB].
- Dipeptide activates SSPA3256 [dppA].
- Serine activates SSPA4043 [tsr].
- SSPA4043 [tsr] activates the complex of SSPA0883 [cheW] + SSPA0882 [cheA].
- L-Aspartate activates SSPA2880 [tar].

[Genes]
- SSPA2817: hypothetical protein [K03406]
- SSPA3199: methyl-accepting chemotaxis citrate transducer [K03406]
- SSPA4043: methyl-accepting chemotaxis protein I, serine sensor receptor [K05874]
- SSPA2880: methyl-accepting chemotaxis protein II [K05875]
- SSPA2881: aerotaxis receptor protein [K03776]
- SSPA3755: periplasmic maltose-binding protein [K10108]
- SSPA3477: D-ribose-binding periplasmic protein [K10439]
- SSPA0621: D-galactose-binding periplasmic protein precursor [K10540]
- SSPA3256: periplasmic dipeptide transport protein precursor [K12368]
- SSPA0882: chemotaxis protein CheA [K03407; EC 2.7.13.3]
- SSPA0883: purine binding chemotaxis protein [K03408]
- SSPA0886: chemotaxis protein CheY [K03413]
- SSPA0887: chemotaxis protein CheZ [K03414]
- SSPA0885: protein-glutamate methylesterase [K03412; EC 3.1.1.61, 3.5.1.44]
- SSPA0513: putative receptor/regulator protein [K03415]
- SSPA0884: chemotaxis protein methyltransferase [K00575; EC 2.1.1.80]
- SSPA0839: flagellar motor switch protein FliG [K02410]
- SSPA0833: flagellar motor switch protein FliM [K02416]
- SSPA0832: flagellar motor switch protein FliN [K02417]
- SSPA0880: motility protein [K02556]
- SSPA0881: motility protein [K02557]
